One subsystem of eciML1515-basic (HanhanXioyoge/ECOMAP), a genome-scale metabolic model of Escherichia coli str. K-12 substr. MG1655: 57 reactions and 103 genes.
The model file names no subsystems; reactions are grouped by the subsystem or pathway that their identifiers have in BiGG, VMH, KEGG or MetaCyc, so a group may be only a fragment of its pathway.

- ADP [cytosol] + 4 H+ [periplasm] + Phosphate [cytosol] + 3.34693 prot_pool [cytosol] → ATP [cytosol] + H2O [cytosol] + 3 H+ [cytosol]. ATP synthase (four protons for one ATP) (periplasm) (EC 3.6.3.14), encoded by (atpI and (atpC and atpG and atpH and atpA and atpD) and (atpB and atpF and atpE)) or ((atpC and atpG and atpH and atpA and atpD) and (atpB and atpF and atpE)).
- ATP [cytosol] + H2O [cytosol] + 3 H+ [cytosol] + 0.234872 prot_pool [cytosol] → ADP [cytosol] + 4 H+ [periplasm] + Phosphate [cytosol]. ATP synthase (four protons for one ATP) (periplasm) (reversible) (EC 3.6.3.14), encoded by (atpI and (atpC and atpG and atpH and atpA and atpD) and (atpB and atpF and atpE)) or ((atpC and atpG and atpH and atpA and atpD) and (atpB and atpF and atpE)).
- ATP + CoA + D-Carnitine + 4.61832 prot_pool → ADP + D-carnitinyl-CoA + Phosphate in the cytosol. D-Carnitine-CoA Ligase, encoded by caiC.
- D-carnitinyl-CoA + 0.00771594 prot_pool → L-Carnitinyl-CoA in the cytosol. Carnitine-CoA racemase (reversible) (EC 5.1.1), encoded by caiD.
- L-Carnitinyl-CoA + Gamma-butyrobetaine + 0.0148408 prot_pool → Gamma-butyrobetainyl-CoA + L-Carnitine in the cytosol. Gamma-butyrobetainyl-CoA: carnitine CoA transferase (reversible) (EC 2.8.3.21), encoded by caiB.
- Gamma-butyrobetainyl-CoA + L-Carnitine + 0.0148408 prot_pool → L-Carnitinyl-CoA + Gamma-butyrobetaine in the cytosol. Gamma-butyrobetainyl-CoA: carnitine CoA transferase (EC 2.8.3.21), encoded by caiB.
- L-Carnitinyl-CoA + 0.00771594 prot_pool → D-carnitinyl-CoA in the cytosol. Carnitine-CoA racemase (EC 5.1.1), encoded by caiD.
- L-Carnitinyl-CoA + Crotonobetaine + 0.0148408 prot_pool → L-Carnitine + Crotonobetainyl-CoA in the cytosol. Crotonobetainyl-CoA: carnitine CoA transferase (reversible) (EC 2.8.3.21), encoded by caiB.
- ATP + CoA + L-Carnitine + 4.61832 prot_pool → ADP + L-Carnitinyl-CoA + Phosphate in the cytosol. Carnitine-CoA Ligase, encoded by caiC.
- L-Carnitinyl-CoA + 0.00771594 prot_pool → Crotonobetainyl-CoA + H2O in the cytosol. Carnityl-CoA dehydratse (EC 4.2.1.149), encoded by caiD.
- L-Carnitine + Crotonobetainyl-CoA + 0.0148408 prot_pool → L-Carnitinyl-CoA + Crotonobetaine in the cytosol. Crotonobetainyl-CoA: carnitine CoA transferase (EC 2.8.3.21), encoded by caiB.
- ATP + CoA + Crotonobetaine + 2.96342 prot_pool → ADP + Crotonobetainyl-CoA + Phosphate in the cytosol. Crotonobetaine-CoA Ligase, encoded by caiC.
- Crotonobetainyl-CoA + H2O + 0.00771594 prot_pool → L-Carnitinyl-CoA in the cytosol. Carnityl-CoA dehydratse (reversible) (EC 4.2.1.149), encoded by caiD.
- 2 H+ [cytosol] + 0.5 O2 [cytosol] + Ubiquinol-8 [cytosol] + 4.48857 prot_pool [cytosol] → H2O [cytosol] + 2 H+ [periplasm] + Ubiquinone-8 [cytosol]. Cytochrome oxidase bd (ubiquinol-8: 2 protons) (periplasm), encoded by (appC and appB) or (cydB and cydA and cydX).
- 4 H+ [cytosol] + 0.5 O2 [cytosol] + Ubiquinol-8 [cytosol] + 1.8977 prot_pool [cytosol] → H2O [cytosol] + 4 H+ [periplasm] + Ubiquinone-8 [cytosol]. Cytochrome oxidase bo3 (ubiquinol-8: 4 protons) (periplasm), encoded by cyoA and cyoB and cyoD and cyoC.
- Formate [periplasm] + 2 H+ [cytosol] + Ubiquinone-8 [cytosol] + 0.129334 prot_pool [cytosol] → CO2 [periplasm] + H+ [periplasm] + Ubiquinol-8 [cytosol]. Formate dehydrogenase (quinone-8) (periplasm), encoded by (fdoH and fdoG and fdoI) or (fdnG and fdnI and fdnH).
- Glycerol 3-phosphate + Ubiquinone-8 + 0.473398 prot_pool → Dihydroxyacetone phosphate + Ubiquinol-8 in the cytosol. Glycerol-3-phosphate dehydrogenase (ubiquinone-8), encoded by (glpC and glpB and glpA) or glpD.
- D-Glucose [periplasm] + H2O [periplasm] + Ubiquinone-8 [cytosol] + 0.00624259 prot_pool [cytosol] → D-Gluconate [periplasm] + H+ [periplasm] + Ubiquinol-8 [cytosol]. Glucose dehydrogenase (ubiquinone-8 as acceptor) (periplasm), encoded by gcd or yliI.
- Hydrogen [cytosol] + 2 H+ [cytosol] + Ubiquinone-8 [cytosol] + 1.42884 prot_pool [cytosol] → 2 H+ [periplasm] + Ubiquinol-8 [cytosol]. Hydrogenase (ubiquinone-8: 2 protons) (periplasm), encoded by (hyaB and hyaC and hyaA) or (hybC and hybO and hybA and hybB) or (hycD and hycC and hycB and hycF and hycE and hycG).
- D-Lactate + Ubiquinone-8 + 0.0659441 prot_pool → Pyruvate + Ubiquinol-8 in the cytosol. D-lactate dehydrogenase, encoded by dld.
- H2O + Pyruvate + Ubiquinone-8 + 0.0195077 prot_pool → Acetate + CO2 + Ubiquinol-8 in the cytosol. Pyruvate oxidase, encoded by poxB.
- L-Lactate + Ubiquinone-8 + 0.0250928 prot_pool → Pyruvate + Ubiquinol-8 in the cytosol. L-Lactate dehydrogenase (ubiquinone) (EC 1.1.2.3), encoded by (ykgG and ykgE and ykgF) or lldD.
- 4 H+ [cytosol] + NADH [cytosol] + Ubiquinone-8 [cytosol] + 0.100077 prot_pool [cytosol] → 3 H+ [periplasm] + NAD+ [cytosol] + Ubiquinol-8 [cytosol]. NADH dehydrogenase (ubiquinone-8 & 3 protons) (periplasm) (EC 1.6.5.3), encoded by nuoK and nuoM and nuoF and nuoH and nuoL and nuoA and nuoN and nuoB and nuoG and nuoI and nuoC and nuoJ and nuoE.
- H+ + NADH + Ubiquinone-8 + 0.0151426 prot_pool → NAD+ + Ubiquinol-8 in the cytosol. NADH dehydrogenase (ubiquinone-8 ), encoded by ndh or kefF or yieF or wrbA.
- H+ + NADPH + Ubiquinone-8 + 0.00814143 prot_pool → NADP+ + Ubiquinol-8 in the cytosol. NADPH Quinone Reductase (Ubiquinone-8), encoded by mdaB.
- NAD+ + NADPH + 0.0551916 prot_pool → NADH + NADP+ in the cytosol. NAD transhydrogenase (EC 1.6.1.3, 1.6.1.2, 1.6.1.1), encoded by sthA.
- 2 H+ [cytosol] + Nitrate [cytosol] + Ubiquinol-8 [cytosol] + 1.02329 prot_pool [cytosol] → H2O [cytosol] + 2 H+ [periplasm] + Nitrite [cytosol] + Ubiquinone-8 [cytosol]. Nitrate reductase (Ubiquinol-8) (periplasm), encoded by (narY and narZ and narW and narV) or (narG and narI and narJ and narH).
- 5 H+ + 3 NADH + Nitrite + 0.312812 prot_pool → 2 H2O + 3 NAD+ + Ammonium in the cytosol. Nitrite Reductase (NADH) (EC 1.7.1.4, 1.7.1.15), encoded by nirD and nirB.
- ATP + Phosphate + 0.946704 prot_pool → ADP + Diphosphate in the cytosol. Polyphosphate kinase, encoded by ppk.
- ATP + Diphosphate + 0.946704 prot_pool → ADP + Inorganic triphosphate in the cytosol. Polyphosphate kinase, encoded by ppk.
- 2 O2 + Ubiquinol-8 + 2.51048 prot_pool → 2 H+ + 2 Superoxide anion + Ubiquinone-8 in the cytosol. Quinol monooxygenase (Ubiquinol-8), encoded by ygiN.
- Ubiquinone-8 + Succinate + 0.196871 prot_pool → Fumarate + Ubiquinol-8 in the cytosol. Succinate dehydrogenase (irreversible), encoded by sdhC and sdhD and sdhA and sdhB.
- 2 H+ [periplasm] + NADH [cytosol] + NADP+ [cytosol] + 0.351374 prot_pool [cytosol] → 2 H+ [cytosol] + NAD+ [cytosol] + NADPH [cytosol]. NAD(P) transhydrogenase (periplasm) (EC 1.6.1.1), encoded by pntB and pntA.
- H+ + NADPH + Oxidized thioredoxin + 0.107526 prot_pool → NADP+ + Reduced thioredoxin in the cytosol. Thioredoxin reductase (NADPH) (EC 1.8.1.9, 1.6.4.5), encoded by (trxB and trxA) or (trxC and trxB).
- 2 H+ [cytosol] + Menaquinol 8 [cytosol] + 0.5 O2 [cytosol] + 7.33807 prot_pool [cytosol] → H2O [cytosol] + 2 H+ [periplasm] + Menaquinone 8 [cytosol]. Cytochrome oxidase bd (menaquinol-8: 2 protons) (periplasm), encoded by appC and appB.
- Formate [periplasm] + 2 H+ [cytosol] + Menaquinone 8 [cytosol] + 0.129334 prot_pool [cytosol] → CO2 [periplasm] + H+ [periplasm] + Menaquinol 8 [cytosol]. Formate Dehydrogenase (menaquinone-8) (periplasm), encoded by (fdnG and fdnI and fdnH) or (fdoH and fdoG and fdoI).
- Dimethyl sulfoxide + Menaquinol 8 + 0.0851619 prot_pool → Dimethyl sulfide + H2O + Menaquinone 8 in the cytosol. Dimethyl sulfoxide reductase (Menaquinol 8), encoded by (ynfG and ynfH and ynfF and ynfE) or (dmsB and dmsC and dmsA).
- Glycerol 3-phosphate + Menaquinone 8 + 1.2381 prot_pool → Dihydroxyacetone phosphate + Menaquinol 8 in the cytosol. Glycerol-3-phosphate dehydrogenase (menaquinone-8), encoded by glpC and glpB and glpA.
- Dimethyl sulfoxide [periplasm] + Menaquinol 8 [cytosol] + 0.139158 prot_pool [cytosol] → Dimethyl sulfide [periplasm] + H2O [periplasm] + Menaquinone 8 [cytosol]. Dimethyl sulfoxide reductase (Menaquinol 8) (periplasm), encoded by torZ and torY.
- Hydrogen [cytosol] + 2 H+ [cytosol] + Menaquinone 8 [cytosol] + 1.42884 prot_pool [cytosol] → 2 H+ [periplasm] + Menaquinol 8 [cytosol]. Hydrogenase (menaquinone8: 2 protons) (periplasm), encoded by (hyaB and hyaC and hyaA) or (hybC and hybO and hybA and hybB).
- 2 H+ [cytosol] + Menaquinol 8 [cytosol] + Nitrate [cytosol] + 1.02329 prot_pool [cytosol] → H2O [cytosol] + 2 H+ [periplasm] + Menaquinone 8 [cytosol] + Nitrite [cytosol]. Nitrate reductase (Menaquinol-8) (periplasm), encoded by (narY and narZ and narW and narV) or (narG and narI and narJ and narH).
- L-Lactate + Menaquinone 8 + 0.0250928 prot_pool → Menaquinol 8 + Pyruvate in the cytosol. L-Lactate dehydrogenase (menaquinone) (EC 1.1.2.3), encoded by (ykgE and ykgG and ykgF) or lldD.
- Menaquinol 8 + 2 O2 + 2.99444 prot_pool → 2 H+ + Menaquinone 8 + 2 Superoxide anion in the cytosol. Quinol monooxygenase (menaquinol 8), encoded by ygiN.
- H+ + Menaquinone 8 + NADH + 0.0151426 prot_pool → Menaquinol 8 + NAD+ in the cytosol. NADH dehydrogenase (menaquinone-8 & 0 protons), encoded by ndh or yieF or kefF or wrbA.
- H+ + Menaquinol 8 + Trimethylamine N-oxide + 0.0104917 prot_pool → H2O + Menaquinone 8 + Trimethylamine in the cytosol. Trimethylamine N-oxide reductase (menaquinol 8), encoded by (dmsB and dmsC and dmsA) or (ynfG and ynfH and ynfF and ynfE).
- 4 H+ [cytosol] + Menaquinone 8 [cytosol] + NADH [cytosol] + 0.100077 prot_pool [cytosol] → 3 H+ [periplasm] + Menaquinol 8 [cytosol] + NAD+ [cytosol]. NADH dehydrogenase (menaquinone-8 & 3 protons) (periplasm) (EC 1.6.5.3), encoded by nuoK and nuoM and nuoF and nuoH and nuoL and nuoA and nuoN and nuoB and nuoG and nuoI and nuoC and nuoJ and nuoE.
- H+ [periplasm] + Menaquinol 8 [cytosol] + Trimethylamine N-oxide [periplasm] + 0.139158 prot_pool [cytosol] → H2O [periplasm] + Menaquinone 8 [cytosol] + Trimethylamine [periplasm]. Trimethylamine N-oxide reductase (menaquinol 8) (periplasm), encoded by (torA and torC) or (torZ and torY).
- H+ + Menaquinone 8 + NADPH + 0.00814143 prot_pool → Menaquinol 8 + NADP+ in the cytosol. NADPH Quinone Reductase (Menaquinone-8), encoded by mdaB.
- 2-Demethylmenaquinol 8 + Dimethyl sulfoxide + 0.0851619 prot_pool → 2-Demethylmenaquinone 8 + Dimethyl sulfide + H2O in the cytosol. Dimethyl sulfoxide reductase (Demethylmenaquinol 8), encoded by dmsB and dmsC and dmsA.
- 2-Demethylmenaquinone 8 + Glycerol 3-phosphate + 5.82032 prot_pool → 2-Demethylmenaquinol 8 + Dihydroxyacetone phosphate in the cytosol. Glycerol-3-phosphate dehydrogenase (demethylmenaquinone-8) (EC 1.1.99.5), encoded by glpC and glpB and glpA.
- 2-Demethylmenaquinol 8 [cytosol] + Dimethyl sulfoxide [periplasm] + 0.139158 prot_pool [cytosol] → 2-Demethylmenaquinone 8 [cytosol] + Dimethyl sulfide [periplasm] + H2O [periplasm]. Dimethyl sulfoxide reductase (Demethylmenaquinol 8) (periplasm), encoded by torZ and torY.
- 2-Demethylmenaquinone 8 [cytosol] + Hydrogen [cytosol] + 2 H+ [cytosol] + 1.81889 prot_pool [cytosol] → 2-Demethylmenaquinol 8 [cytosol] + 2 H+ [periplasm]. Hydrogenase (Demethylmenaquinone-8: 2 protons) (periplasm) (EC 1.18.99.1), encoded by (hyaB and hyaC and hyaA) or (hybC and hybO and hybA and hybB).
- 2-Demethylmenaquinol 8 + H+ + Trimethylamine N-oxide + 0.0332719 prot_pool → 2-Demethylmenaquinone 8 + H2O + Trimethylamine in the cytosol. Trimethylamine N-oxide reductase (demethylmenaquinol 8), encoded by dmsB and dmsC and dmsA.
- 2-Demethylmenaquinone 8 [cytosol] + 4 H+ [cytosol] + NADH [cytosol] + 0.100077 prot_pool [cytosol] → 2-Demethylmenaquinol 8 [cytosol] + 3 H+ [periplasm] + NAD+ [cytosol]. NADH dehydrogenase (demethylmenaquinone-8 & 3 protons) (periplasm) (EC 1.6.5.3), encoded by nuoK and nuoM and nuoF and nuoH and nuoL and nuoA and nuoN and nuoB and nuoG and nuoI and nuoC and nuoJ and nuoE.
- 2-Demethylmenaquinol 8 [cytosol] + H+ [periplasm] + Trimethylamine N-oxide [periplasm] + 0.139158 prot_pool [cytosol] → 2-Demethylmenaquinone 8 [cytosol] + H2O [periplasm] + Trimethylamine [periplasm]. Trimethylamine N-oxide reductase (demethylmenaquinol 8) (periplasm), encoded by (torA and torC) or (torZ and torY).
- 2-Demethylmenaquinone 8 + H+ + NADH + 0.0151426 prot_pool → 2-Demethylmenaquinol 8 + NAD+ in the cytosol. NADH dehydrogenase (demethylmenaquinone-8 & 0 protons), encoded by ndh or wrbA or kefF or yieF.
- 2-Demethylmenaquinone 8 + H+ + NADPH + 0.00814143 prot_pool → 2-Demethylmenaquinol 8 + NADP+ in the cytosol. NADPH Quinone Reductase (2-Demethylmenaquinone-8), encoded by mdaB.

Subsystem: Oxidative Phosphorylation